One subsystem of SRR22360821_bin.11 (ParkinsonLab/Chicken_microbiome), a genome-scale metabolic model of an organism or community that the file does not name: 25 reactions and 1 gene.

- H2O + NADP + 2,5-Dioxopentanoate ⇌ 2 H+ + NADPH + 2-Oxoglutarate in the cytosol. 2,5-dioxopentanoate:NADP+ 5-oxidoreductase (EC 1.2.1.3, 1.1.1.70), encoded by k141_16193_5545_4238. KEGG R00264; MetaNetX MNXR106443.
- H2O + NAD + Acetaldehyde → 2 H+ + Acetate + NADH in the cytosol. Acetaldehyde:NAD+ oxidoreductase (EC 1.2.1.3, 1.1.1.70), encoded by k141_16193_5545_4238. KEGG R00710; MetaNetX MNXR95749.
- 2 H+ + NADH + beta-Alanine ⇌ H2O + NAD + 3-Aminopropanal in the cytosol. 3-aminopropanal:NAD+ oxidoreductase (EC 1.2.1.3, 1.1.1.70), encoded by k141_16193_5545_4238. KEGG R00904; MetaNetX MNXR95748.
- H2O + NAD + D-Glyceraldehyde → 2 H+ + NADH + Glycerate in the cytosol. D-Glyceraldehyde:NAD+ oxidoreductase (EC 1.2.1.3, 1.1.1.70), encoded by k141_16193_5545_4238. KEGG R01752; MetaNetX MNXR100310.
- H2O + NADP + 4-Aminobutanal → 2 H+ + NADPH + GABA in the cytosol. 4-Aminobutyraldehyde:NAD+ oxidoreductase (EC 1.2.1.3, 1.1.1.70), encoded by k141_16193_5545_4238. KEGG R01986; MetaNetX MNXR94991.
- H2O + NAD + 4-Aminobutanal → 2 H+ + NADH + GABA in the cytosol. 4-aminobutanal:NAD+ 1-oxidoreductase (EC 1.2.1.3, 1.1.1.70), encoded by k141_16193_5545_4238. KEGG R02549; MetaNetX MNXR95191.
- H2O + NAD + Indoleacetaldehyde ⇌ 2 H+ + NADH + Indoleacetate in the cytosol. Indole-3-acetaldehyde:NAD+ oxidoreductase (EC 1.2.1.3, 1.1.1.70), encoded by k141_16193_5545_4238. KEGG R02678; MetaNetX MNXR95744.
- H2O + NAD + 2-Propyn-1-al ⇌ 2 H+ + NADH + Propynoate in the cytosol. 2-Propyn-1-al:NAD+ oxidoreductase (EC 1.2.1.3, 1.1.1.70), encoded by k141_16193_5545_4238. KEGG R02940; MetaNetX MNXR107839.
- 2 H2O + NAD + Glucurone → 3 H+ + NADH + D-Glucarate in the cytosol. D-Glucuronolactone:NAD+ oxidoreductase (EC 1.2.1.3, 1.1.1.70), encoded by k141_16193_5545_4238. KEGG R02957; MetaNetX MNXR95753.
- H2O + NAD + 4-Trimethylammoniobutanal ⇌ 2 H+ + NADH + gamma-butyrobetaine in the cytosol. 4-Trimethylammoniobutanal:NAD+ 1-oxidoreductase (EC 1.2.1.3, 1.1.1.70), encoded by k141_16193_5545_4238. KEGG R03283; MetaNetX MNXR108074.
- H2O + NAD + Protocatechuatealdehyde ⇌ 2 H+ + NADH + Homoprotocatechuate in the cytosol. 3,4-Dihydroxyphenylacetaldehyde:NAD+ oxidoreductase (EC 1.2.1.3, 1.1.1.70), encoded by k141_16193_5545_4238. KEGG R03300; MetaNetX MNXR94831.
- H2O + NAD + 3-Oxo-2-methylpropanoate ⇌ 2 H+ + NADH + Methylmalonate in the cytosol. (S)-Methylmalonate semialdehyde:NAD+ oxidoreductase (EC 1.2.1.3, 1.1.1.70), encoded by k141_16193_5545_4238.
- H2O + NAD + Imidazole acetaldehyde ⇌ 2 H+ + NADH + 4-Imidazoleacetate in the cytosol. Imidazole acetaldehyde:NAD+ oxidoreductase (EC 1.2.1.3, 1.1.1.70), encoded by k141_16193_5545_4238. KEGG R04065; MetaNetX MNXR95745.
- H2O + NAD + 3alpha,7alpha-Dihydroxy-5beta-cholestan-26-al ⇌ 2 H+ + NADH + 3alpha,7alpha-Dihydroxy-5beta-cholestanate in the cytosol. 3alpha,7alpha-Dihydroxy-5beta-cholestan-26-al:NAD+ oxidoreductase (EC 1.2.1.3, 1.1.1.70), encoded by k141_16193_5545_4238. KEGG R04506; MetaNetX MNXR108934.
- H2O + NAD + 3,4-Dihydroxymandelaldehyde ⇌ 2 H+ + NADH + Dihydroxymandelic acid in the cytosol. 3,4-Dihydroxymandelaldehyde:NAD+ oxidoreductase (EC 1.2.1.3, 1.1.1.70), encoded by k141_16193_5545_4238. KEGG R04882; MetaNetX MNXR109188.
- H2O + NAD + 3-Methoxy-4-hydroxyphenylglycolaldehyde ⇌ 2 H+ + NADH + Vanillylmandelic acid in the cytosol. 3-Methoxy-4-hydroxyphenylglycolaldehyde:NAD+ oxidoreductase (EC 1.2.1.3, 1.1.1.70), encoded by k141_16193_5545_4238. KEGG R04891; MetaNetX MNXR109196.
- H2O + NAD + 5-Hydroxyindoleacetaldehyde ⇌ 2 H+ + NADH + 5-Hydroxyindoleacetate in the cytosol. 5-Hydroxyindoleacetaldehyde:NAD+ oxidoreductase (EC 1.2.1.3, 1.1.1.70), encoded by k141_16193_5545_4238. KEGG R04903; MetaNetX MNXR109205.
- H2O + NAD + N4-Acetylaminobutanal ⇌ 2 H+ + NADH + 4-Acetamidobutanoate in the cytosol. N4-Acetylaminobutanal:NAD+ oxidoreductase (EC 1.2.1.3, 1.1.1.70), encoded by k141_16193_5545_4238. KEGG R05050; MetaNetX MNXR101805.
- H2O + NAD + 2-Chloroethanal ⇌ 2 H+ + NADH + Chloroacetic acid in the cytosol. Chloroacetaldehyde:NAD+ oxidoreductase (EC 1.2.1.3, 1.1.1.70), encoded by k141_16193_5545_4238. KEGG R05286; MetaNetX MNXR109457.
- H2O + NAD + Perillaldehyde ⇌ 2 H+ + NADH + Perillic acid in the cytosol. Aldehyde:NAD+ oxidoreductase (EC 1.2.1.3, 1.1.1.70), encoded by k141_16193_5545_4238. KEGG R06366; MetaNetX MNXR110183.
- H2O + NAD + octanal ⇌ 2 H+ + NADH + octanoate in the cytosol. 1-octanal dehydrogenase (NAD+) (EC 1.2.1.3, 1.1.1.70), encoded by k141_16193_5545_4238. MetaNetX MNXR95760.
- H2O + NAD + 1-Octanal ⇌ 2 H+ + NADH + octanoate in the cytosol. fatty aldehyde dehydrogenase (EC 1.2.1.3, 1.1.1.70), encoded by k141_16193_5545_4238.
- H2O + NADP + Acetaldehyde → 2 H+ + Acetate + NADPH in the cytosol. aldehyde dehydrogenase, putative / antiquitin, putative (EC 1.2.1.3, 1.1.1.70), encoded by k141_16193_5545_4238.
- H2O + NAD + 3-Butyn-1-al ⇌ 2 H+ + NADH + 3-Butynoate in the cytosol. 3-Butyn-1-al:NAD+ oxidoreductase (EC 1.2.1.3, 1.1.1.70), encoded by k141_16193_5545_4238.
- H2O + NAD + 2-Oxopropanal → 2 H+ + Pyruvate + NADH in the cytosol. ALDEHYDE DEHYDROGENASE (EC 1.2.1.3, 1.1.1.70), encoded by k141_16193_5545_4238.

Subsystem: hypotaurine degradation